Cardiolipin Biosynthesis CL(i-13:0/i-12:0/a-21:0/a-25:0)[rac] (SMP0376715)

Organism: Homo sapiens
Category: Metabolite Pathway / Metabolic

Summary:
Cardiolipin (CL) is an important component of the inner mitochondrial membrane where it constitutes about 20% of the total lipid composition. It is essential for the optimal function of numerous enzymes that are involved in mitochondrial energy metabolism (Wikipedia). Cardiolipin biosynthesis occurs mainly in the mitochondria, but there also exists an alternative synthesis route for CDP-diacylglycerol that takes place in the endoplasmic reticulum. This second route may supplement this pathway. All membrane-localized enzymes are coloured dark green in the image. First, dihydroxyacetone phosphate (or glycerone phosphate) from glycolysis is used by the cytosolic enzyme glycerol-3-phosphate dehydrogenase [NAD(+)] to synthesize sn-glycerol 3-phosphate. Second, the mitochondrial outer membrane enzyme glycerol-3-phosphate acyltransferase esterifies an acyl-group to the sn-1 position of sn-glycerol 3-phosphate to form 1-acyl-sn-glycerol 3-phosphate (lysophosphatidic acid or LPA). Third, the enzyme 1-acyl-sn-glycerol-3-phosphate acyltransferase converts LPA into phosphatidic acid (PA or 1,2-diacyl-sn-glycerol 3-phosphate) by esterifying an acyl-group to the sn-2 position of the glycerol backbone. PA is then transferred to the inner mitochondrial membrane to continue cardiolipin synthesis. Fourth, magnesium-dependent phosphatidate cytidylyltransferase catalyzes the conversion of PA into CDP-diacylglycerol. Fifth, CDP-diacylglycerol--glycerol-3-phosphate 3-phosphatidyltransferase synthesizes phosphatidylglycerophosphate (PGP). Sixth, phosphatidylglycerophosphatase and protein-tyrosine phosphatase dephosphorylates PGP to form phosphatidylglycerol (PG). Last, cardiolipin synthase catalyzes the synthesis of cardiolipin by transferring a phosphatidyl group from a second CDP-diacylglycerol to PG. It requires a divalent metal cation cofactor.

Proteins:
Glycerol-3-phosphate dehydrogenase [NAD(+)], cytoplasmic (GPD1, P21695); 1-Acyl-sn-glycerol-3-phosphate acyltransferase epsilon (AGPAT5, Q9NUQ2); Phosphatidate cytidylyltransferase 2 (CDS2, O95674); CDP-diacylglycerol--glycerol-3-phosphate 3-phosphatidyltransferase, mitochondrial (PGS1, Q32NB8); Phosphatidylglycerophosphatase and protein-tyrosine phosphatase 1 (PTPMT1, Q8WUK0); Cardiolipin synthase (CRLS1, Q9UJA2); Glycerol-3-phosphate acyltransferase

Genes in the diagram:
GPAM

Metabolites:
CDP-DG(a-21:0/a-25:0); CDP-DG(i-13:0/i-12:0); Coenzyme A; Cytidine monophosphate; Cytidine triphosphate; Dihydroxyacetone phosphate; Glycerol 3-phosphate; Hydrogen Ion; Isododecanoyl-CoA; Isotridecanoyl-CoA; LysoPA(i-13:0/0:0); NAD; NADH; PA(i-13:0/i-12:0); PG(16:0/16:0); PGP(i-13:0/i-12:0); Phosphate; Pyrophosphate; Water

Reactions among these elements:
1. Dihydroxyacetone phosphate + NADH => Glycerol 3-phosphate + NAD; enzyme: Glycerol-3-phosphate dehydrogenase [NAD(+)], cytoplasmic (GPD1)
2. Isotridecanoyl-CoA + Glycerol 3-phosphate => Coenzyme A + LysoPA(i-13:0/0:0); enzyme: Glycerol-3-phosphate acyltransferase (GPAM)
3. LysoPA(i-13:0/0:0) + Isododecanoyl-CoA => PA(i-13:0/i-12:0) + Coenzyme A; enzyme: 1-Acyl-sn-glycerol-3-phosphate acyltransferase epsilon (AGPAT5)
4. Cytidine triphosphate + PA(i-13:0/i-12:0) => Pyrophosphate + CDP-DG(i-13:0/i-12:0); enzyme: Phosphatidate cytidylyltransferase 2 (CDS2)
5. CDP-DG(i-13:0/i-12:0) + Glycerol 3-phosphate => PGP(i-13:0/i-12:0) + Cytidine monophosphate; enzyme: CDP-diacylglycerol--glycerol-3-phosphate 3-phosphatidyltransferase, mitochondrial (PGS1)

References:
PMID 16678169, PMID 21173190, PMID 22409430, PMID 18238778, PMID 24549054, PMID 7772607, PMID 14702039, PMID 17974005